Pathway: Metabolic pathways - Sinorhizobium garamanticum (part 8 of 9)
KEGG pathway egi01100
Organism: Sinorhizobium garamanticum (Prokaryotes > Bacteria > Alphaproteobacteria > Sinorhizobium)
The steps and any description are KEGG's general ones. This genome's genes are matched to them by orthology.

## Further reactions
* (Indol-3-yl)acetamide <=> 3-Indoleacetonitrile. (Indol-3-yl)acetamide <=> 3-Indoleacetonitrile + H2O (R04020, EC 4.2.1.84). Catalysed by nitrile hydratase subunit alpha: nthA (PZN02_002599); nitrile hydratase subunit beta: nthB (PZN02_002600).
* 3-Oxoadipate <=> 2-Maleylacetate. 3-Oxoadipate + NAD+ <=> 2-Maleylacetate + NADH + H+ (R02988, EC 1.3.1.32). Catalysed by maleylacetate reductase: PZN02_004414.
* 3-Oxoadipate <=> 2-Maleylacetate. 3-Oxoadipate + NADP+ <=> 2-Maleylacetate + NADPH + H+ (R02989, EC 1.3.1.32). Catalysed by maleylacetate reductase: PZN02_004414.
* 3-Hydroxyanthranilate <=> Cinnavalininate. 2 3-Hydroxyanthranilate + 4 Oxygen <=> Cinnavalininate + 2 Superoxide + 2 Hydrogen peroxide + 2 H+ (R02670, EC 1.11.1.21, 1.11.1.6). Catalysed by catalase: PZN02_004348; catalase-peroxidase: katG.
* Nicotinate D-ribonucleotide <=> Nicotinate. Nicotinate D-ribonucleotide + Diphosphate + ADP + Orthophosphate <=> Nicotinate + 5-Phospho-alpha-D-ribose 1-diphosphate + ATP + H2O + H+ (R01724, EC 6.3.4.21). Catalysed by nicotinate phosphoribosyltransferase: pncB (PZN02_000638).
* Nicotinate <=> Nicotinamide. Nicotinamide + H2O <=> Nicotinate + Ammonia (R01268, EC 3.5.1.19). Catalysed by nicotinamidase/pyrazinamidase: pncA (PZN02_000639).
* Nicotinate D-ribonucleotide <=> Deamino-NAD+. Deamino-NAD+ + H2O <=> AMP + Nicotinate D-ribonucleotide (R03004, EC 3.6.1.22, 3.6.1.9). Catalysed by NAD+ diphosphatase: nudC (PZN02_001022); nucleoside triphosphate diphosphatase: mazG.
* Nicotinate D-ribonucleotide <=> Nicotinate D-ribonucleoside. Nicotinate D-ribonucleotide + H2O <=> Nicotinate D-ribonucleoside + Orthophosphate (R03346, EC 3.1.3.5). Catalysed by 5'/3'-nucleotidase: surE; 5'-nucleotidase / UDP-sugar diphosphatase: PZN02_001755.
* Nicotinate D-ribonucleoside <=> Nicotinate. Nicotinate D-ribonucleoside + Orthophosphate <=> Nicotinate + alpha-D-Ribose 1-phosphate + H+ (R02295, EC 2.4.2.1). Catalysed by purine-nucleoside phosphorylase: PZN02_001127.
* NAD+ <=> NADP+. ATP + NAD+ <=> ADP + NADP+ (R00104, EC 2.7.1.23). Catalysed by NAD+ kinase: PZN02_003789.
* NAD+ <=> NADP+. NADPH + NAD+ <=> NADP+ + NADH (R00112, EC 1.6.1.1). Catalysed by NAD(P) transhydrogenase: sthA (PZN02_003566).
* NAD+ <=> NADP+. NADPH + NAD+ + H+ <=> NADP+ + NADH + H+ (R13176, EC 7.1.1.1). Catalysed by proton-translocating NAD(P)+ transhydrogenase subunit alpha: PZN02_001696, PZN02_001697; proton-translocating NAD(P)+ transhydrogenase subunit beta: PZN02_001698.
* dGDP <=> dGTP. dGTP + Pyruvate <=> dGDP + Phosphoenolpyruvate (R01858, EC 2.7.1.40). Catalysed by pyruvate kinase: pyk.
* dGDP <=> dGMP. ATP + dGMP <=> ADP + dGDP (R02090, EC 2.7.4.8). Catalysed by guanylate kinase: gmk.
* dCDP <=> dCMP. ATP + dCMP <=> ADP + dCDP (R01665, EC 2.7.4.25). Catalysed by CMP/dCMP kinase: cmk.
* Links Enzyme N6-(lipoyl)lysine + 4-Methyl-2-oxopentanoate and [Dihydrolipoyllysine-residue (2-methylpropanoyl)transferase] S-(3-methylbutanoyl)dihydrolipoyllysine. 4-Methyl-2-oxopentanoate + Enzyme N6-(lipoyl)lysine <=> [Dihydrolipoyllysine-residue (2-methylpropanoyl)transferase] S-(3-methylbutanoyl)dihydrolipoyllysine + CO2 (R01702, EC 1.2.4.4). Catalysed by 2-oxoisovalerate dehydrogenase E1 component subunit alpha: PZN02_001625; 2-oxoisovalerate dehydrogenase E1 component subunit beta: PZN02_001624.
* L-Alanine <=> Pyruvate. L-Alanine + NAD+ + H2O <=> Pyruvate + Ammonia + NADH + H+ (R00396, EC 1.4.1.1). Catalysed by alanine dehydrogenase: ald (PZN02_003449).
* L-Alanine <=> D-Alanine (R00401, EC 5.1.1.1). Catalysed by alanine racemase: alr (PZN02_003996).
* (1R,6S)-1,6-Dihydroxycyclohexa-2,4-diene-1-carboxylate <=> Benzoate. Benzoate + NADPH + H+ + Oxygen <=> (1R,6S)-1,6-Dihydroxycyclohexa-2,4-diene-1-carboxylate + NADP+ (R05622, EC 1.14.12.10). Catalysed by benzoate/toluate 1,2-dioxygenase subunit alpha: PZN02_004571; benzoate/toluate 1,2-dioxygenase subunit beta: benB; benzoate/toluate 1,2-dioxygenase reductase component: benC.
* 2,3-Dihydroxytoluene <=> 2-Hydroxy-6-keto-2,4-heptadienoate. 2,3-Dihydroxytoluene + Oxygen <=> 2-Hydroxy-6-keto-2,4-heptadienoate (R04089, EC 1.13.11.2). Catalysed by catechol 2,3-dioxygenase: PZN02_000136.
* Formate <=> CO2. Formate + NAD+ <=> H+ + CO2 + NADH (R00519, EC 1.17.1.9). Catalysed by formate dehydrogenase: PZN02_001536; formate dehydrogenase major subunit: fdhF (PZN02_001525), fdnG (PZN02_005467); formate dehydrogenase iron-sulfur subunit: PZN02_001524, fdxH (PZN02_005468); formate dehydrogenase subunit delta: PZN02_001527; formate dehydrogenase subunit gamma: PZN02_001523, PZN02_005469.
* L-Citrulline <=> L-Arginine. L-Arginine + H2O <=> L-Citrulline + Ammonia (R00552, EC 3.5.3.6). Catalysed by arginine deiminase: arcA (PZN02_001035).
* 4-Guanidinobutanamide <=> 4-Guanidinobutanoate. 4-Guanidinobutanamide + H2O <=> 4-Guanidinobutanoate + Ammonia (R03180, EC 3.5.1.4). Catalysed by amidase: PZN02_003381.
* D-Arginine <=> 5-Guanidino-2-oxopentanoate. D-Arginine + 2-Oxo acid <=> 5-Guanidino-2-oxopentanoate + D-Amino acid (R02924, EC 2.6.1.21). Catalysed by D-alanine transaminase: PZN02_003652.
* L-Arginine <=> 5-Guanidino-2-oxopentanoate. L-Arginine + Pyruvate <=> 5-Guanidino-2-oxopentanoate + L-Alanine (R08197, EC 2.6.1.84). Catalysed by arginine:pyruvate transaminase: PZN02_000652.
* Indole <=> L-Tryptophan. L-Serine + Indole <=> L-Tryptophan + H2O (R00674, EC 4.2.1.20). Catalysed by tryptophan synthase alpha chain: trpA; tryptophan synthase beta chain: trpB.
* 3-Dehydroshikimate <=> Shikimate. Shikimate + NAD+ <=> 3-Dehydroshikimate + NADH + H+ (R06847, EC 1.1.1.24). Catalysed by quinate/shikimate dehydrogenase (NAD+): PZN02_005180.
* Pyridoxal phosphate <=> Pyridoxamine phosphate. Pyridoxamine phosphate + H2O + Oxygen <=> Pyridoxal phosphate + Ammonia + Hydrogen peroxide (R00277, EC 1.4.3.5). Catalysed by pyridoxamine 5'-phosphate oxidase: pdxH.
* Pyridoxamine phosphate <=> Pyridoxamine. ATP + Pyridoxamine <=> ADP + Pyridoxamine phosphate (R02493, EC 2.7.1.35). Catalysed by pyridoxine kinase: pdxY.
* D-Gluconic acid <=> D-Glucono-1,5-lactone. D-Glucono-1,5-lactone + H2O <=> D-Gluconic acid (R01519, EC 3.1.1.17). Catalysed by gluconolactonase: PZN02_004654.
* D-Glucono-1,5-lactone <=> D-Glucose. D-Glucose + Quinone <=> D-Glucono-1,5-lactone + Hydroquinone (R00305, EC 1.1.5.9). Catalysed by glucose dehydrogenase: PZN02_006190.
* D-Gluconic acid <=> 6-Phospho-D-gluconate. ATP + D-Gluconic acid <=> ADP + 6-Phospho-D-gluconate (R01737, EC 2.7.1.12). Catalysed by gluconokinase: PZN02_004029, PZN02_004493, PZN02_005155.
* 2-Dehydro-3-deoxy-D-gluconate <=> (4S)-4,6-Dihydroxy-2,5-dioxohexanoate. 2-Dehydro-3-deoxy-D-gluconate + NAD+ <=> (4S)-4,6-Dihydroxy-2,5-dioxohexanoate + NADH + H+ (R01542, EC 1.1.1.127). Catalysed by 2-dehydro-3-deoxy-D-gluconate 5-dehydrogenase: kduD (PZN02_004932).
* O-Phospho-L-serine <=> L-Cysteine. O-Phospho-L-serine + Hydrogen sulfide <=> L-Cysteine + Orthophosphate (R07274, EC 2.5.1.47). Catalysed by cysteine synthase: PZN02_002227.
* 3-Oxo-3-ureidoisobutyrate <=> Methylmalonate. 3-Oxo-3-ureidoisobutyrate + H2O <=> Methylmalonate + Urea (R10778, EC 3.5.1.95). Catalysed by ureidomalonase: PZN02_005863, PZN02_005872.
* Thymine <=> Thymidine. Thymidine + Orthophosphate <=> Thymine + 2-Deoxy-D-ribose 1-phosphate (R01570, EC 2.4.2.4). Catalysed by thymidine phosphorylase: deoA (PZN02_001126).
* Thymidine <=> dTMP. ATP + Thymidine <=> ADP + dTMP (R01567, EC 2.7.1.21). Catalysed by thymidine kinase: PZN02_002301.
* dTTP <=> dTMP. dTTP + H2O <=> dTMP + Diphosphate (R11323, EC 3.6.1.9, 3.6.1.-). Catalysed by nucleoside triphosphate diphosphatase: mazG; nucleoside triphosphate pyrophosphatase: PZN02_000621, PZN02_001248.
* Thymidine <=> dTMP. dTMP + H2O <=> Thymidine + Orthophosphate (R01569, EC 3.1.3.5, 3.1.3.89). Catalysed by 5'/3'-nucleotidase: surE; 5'-nucleotidase: PZN02_000026; 5'-nucleotidase / UDP-sugar diphosphatase: PZN02_001755.
* 7,8-Diaminononanoate <=> 8-Amino-7-(carboxyamino)nonanoate. 7,8-Diaminononanoate + CO2 <=> 8-Amino-7-(carboxyamino)nonanoate (R12933, EC 6.3.3.3). Catalysed by dethiobiotin synthetase: bioD.
* 3-Hydroxypimeloyl-CoA <=> 3-Oxopimeloyl-CoA. 3-Hydroxypimeloyl-CoA + NAD+ <=> 3-Oxopimeloyl-CoA + NADH + H+ (R05305, EC 1.1.1.35). Catalysed by 3-hydroxyacyl-CoA dehydrogenase / enoyl-CoA hydratase / 3-hydroxybutyryl-CoA epimerase: PZN02_000686, PZN02_005027.
* Biotin <=> Biotinyl-5'-AMP. ATP + Biotin <=> Diphosphate + Biotinyl-5'-AMP (R01074, EC 6.3.4.15). Catalysed by BirA family transcriptional regulator, biotin operon repressor / biotin---[acetyl-CoA-carboxylase] ligase: PZN02_003842.
* Biotinyl-5'-AMP <=> Holo-[carboxylase]. Biotinyl-5'-AMP + Apo-[carboxylase] <=> AMP + Holo-[carboxylase] (R05145, EC 6.3.4.15). Catalysed by BirA family transcriptional regulator, biotin operon repressor / biotin---[acetyl-CoA-carboxylase] ligase: PZN02_003842.
* (S)-Allantoin <=> (R)(-)-Allantoin (R03925, EC 5.1.99.3). Catalysed by allantoin racemase: PZN02_004823, PZN02_005318.
* (S)-Ureidoglycine <=> (S)-Ureidoglycolate. (S)-Ureidoglycine + H2O <=> (S)-Ureidoglycolate + Ammonia (R05554, EC 3.5.3.26). Catalysed by (S)-ureidoglycine aminohydrolase: PZN02_001607.
* (S)-Ureidoglycolate <=> Urea. (S)-Ureidoglycolate <=> Glyoxylate + Urea (R00776, EC 4.3.2.3). Catalysed by ureidoglycolate lyase: PZN02_002273, PZN02_004847.
* Urea <=> HCO3-. Urea + 2 H2O <=> HCO3- + 2 Ammonia (R13420, EC 3.5.1.5). Catalysed by urease subunit alpha: ureC (PZN02_002155); urease subunit beta: PZN02_002152; urease subunit gamma: PZN02_002150.
* HCO3- <=> CO2. HCO3- + H+ <=> CO2 + H2O (R10092, EC 4.2.1.1). Catalysed by carbonic anhydrase: PZN02_001275; carbonic anhydrase: PZN02_002968; carbonic anhydrase: PZN02_003191.
* alpha-Maltose 1-phosphate <=> Amylose. alpha-Maltose 1-phosphate + Amylose(n) <=> Orthophosphate + Amylose(n+2) (R09994, EC 2.4.99.16). Catalysed by starch synthase (maltosyl-transferring): PZN02_001047.
* Starch <=> Dextrin. Starch <=> Dextrin + Maltose (R02112, EC 3.2.1.1). Catalysed by maltose alpha-D-glucosyltransferase / alpha-amylase: treS (PZN02_001046).
* Maltodextrin <=> Maltose. Maltodextrin + H2O <=> Maltose (R11262, EC 3.2.1.1). Catalysed by maltose alpha-D-glucosyltransferase / alpha-amylase: treS.
* Maltose <=> D-Glucose. Maltose + H2O <=> 2 D-Glucose (R00028, EC 3.2.1.20). Catalysed by alpha-glucosidase: PZN02_000538, PZN02_002293.
* Maltose <=> alpha,alpha-Trehalose (R01557, EC 5.4.99.16). Catalysed by maltose alpha-D-glucosyltransferase / alpha-amylase: treS.
* Tetrahydrobiopterin <=> 4a-Hydroxytetrahydrobiopterin. L-Phenylalanine + Tetrahydrobiopterin + Oxygen <=> L-Tyrosine + 4a-Hydroxytetrahydrobiopterin (R07211, EC 1.14.16.1). Catalysed by phenylalanine-4-hydroxylase: PZN02_003883.
* 4a-Hydroxytetrahydrobiopterin <=> Dihydrobiopterin. 4a-Hydroxytetrahydrobiopterin <=> Dihydrobiopterin + H2O (R04734, EC 4.2.1.96). Catalysed by 4a-hydroxytetrahydrobiopterin dehydratase: PZN02_001351, PZN02_002891.
* Tetrahydrobiopterin <=> 7,8-Dihydrobiopterin. Tetrahydrobiopterin + NADP+ <=> 7,8-Dihydrobiopterin + NADPH + H+ (R11765, EC 1.5.1.3). Catalysed by dihydrofolate reductase: PZN02_002568.
* Naringenin <=> Naringenin 7-O-beta-D-glucoside. Naringenin 7-O-beta-D-glucoside + H2O <=> Naringenin + beta-D-Glucose (R13081, EC 3.2.1.21). Catalysed by beta-glucosidase: PZN02_001666.
* (S)-4-Hydroxymandelonitrile <=> Dhurrin. Dhurrin + H2O <=> (S)-4-Hydroxymandelonitrile + beta-D-Glucose (R10035, EC 3.2.1.21). Catalysed by beta-glucosidase: PZN02_001666.
* Galactosylceramide <=> Sulfatide. Sulfatide + H2O <=> Galactosylceramide + Sulfate (R04856, EC 3.1.6.1). Catalysed by arylsulfatase: PZN02_002814, PZN02_004703.
* Reduced FMN <=> Dimethylbenzimidazole. Reduced FMN + Oxygen <=> Dimethylbenzimidazole + D-Erythrose 4-phosphate + H2O (R09083, EC 1.13.11.79). Catalysed by 5,6-dimethylbenzimidazole synthase: bluB (PZN02_003263).
* Formaldehyde <=> S-(Hydroxymethyl)glutathione. Glutathione + Formaldehyde <=> S-(Hydroxymethyl)glutathione (R06982, EC 4.4.1.22). Catalysed by S-(hydroxymethyl)glutathione synthase: gfa (PZN02_001150), gfa (PZN02_002729), gfa (PZN02_004173).
* S-(Hydroxymethyl)glutathione <=> S-Formylglutathione. S-(Hydroxymethyl)glutathione + NAD+ <=> S-Formylglutathione + NADH + H+ (R06983, EC 1.1.1.284). Catalysed by S-(hydroxymethyl)glutathione dehydrogenase / alcohol dehydrogenase: PZN02_001151, PZN02_001961, PZN02_003724, PZN02_004162.
* S-Formylglutathione <=> Formate. S-Formylglutathione + H2O <=> Formate + Glutathione (R00527, EC 3.1.2.12). Catalysed by S-formylglutathione hydrolase: fghA (PZN02_003727), fghA (PZN02_004163).
* N-Methyl-L-glutamate <=> Formaldehyde. N-Methyl-L-glutamate + Acceptor + H2O <=> L-Glutamate + Formaldehyde + Reduced acceptor (R00609, EC 1.5.99.5). Catalysed by methylglutamate dehydrogenase subunit A: PZN02_002137, PZN02_004779; methylglutamate dehydrogenase subunit B: PZN02_002138, PZN02_004778; methylglutamate dehydrogenase subunit C: PZN02_002139, PZN02_004777; methylglutamate dehydrogenase subunit D: PZN02_002140.
* D-Galacturonate <=> D-Galactaro-1,5-lactone. D-Galacturonate + NAD+ <=> D-Galactaro-1,5-lactone + NADH + H+ (R10841, EC 1.1.1.203). Catalysed by uronate dehydrogenase: PZN02_005720.
* Molybdoenzyme molybdenum cofactor <=> Guanylyl molybdenum cofactor. Molybdoenzyme molybdenum cofactor + GTP <=> Guanylyl molybdenum cofactor + Diphosphate (R11581, EC 2.7.7.77). Catalysed by molybdenum cofactor guanylyltransferase: mobA (PZN02_003238).
* 5-Oxoproline <=> L-Glutamate. ATP + 5-Oxoproline + 2 H2O <=> ADP + Orthophosphate + L-Glutamate (R00251, EC 3.5.2.9). Catalysed by 5-oxoprolinase (ATP-hydrolysing): PZN02_005462; 5-oxoprolinase (ATP-hydrolysing) subunit A: PZN02_004503; 5-oxoprolinase (ATP-hydrolysing) subunit C: PZN02_004504.
* Propanoate <=> Propanoyl-CoA. ATP + Propanoate + CoA <=> AMP + Diphosphate + Propanoyl-CoA (R00925, EC 6.2.1.1, 6.2.1.17). Catalysed by acetyl-CoA synthetase: acs, PZN02_001925; propionyl-CoA synthetase: PZN02_001262.
* Propanoate <=> Propanoyl-CoA. Acetyl-CoA + Propanoate <=> Acetate + Propanoyl-CoA (R00928, EC 2.8.3.1). Catalysed by propionate CoA-transferase: PZN02_001286.
* Propanoate <=> Propanoyl phosphate. ATP + Propanoate <=> ADP + Propanoyl phosphate (R01353, EC 2.7.2.1). Catalysed by acetate kinase: PZN02_004051, PZN02_004610.
* myo-Inositol 4-phosphate <=> myo-Inositol. myo-Inositol 4-phosphate + H2O <=> myo-Inositol + Orthophosphate (R01186, EC 3.1.3.25). Catalysed by myo-inositol-1(or 4)-monophosphatase: PZN02_000392, PZN02_001782, PZN02_005235, PZN02_006387.
* Glycerone <=> Glycerone phosphate. Phosphoenolpyruvate + Glycerone <=> Pyruvate + Glycerone phosphate (R01012, EC 2.7.1.121). Catalysed by phosphoenolpyruvate---glycerone phosphotransferase subunit DhaK: dhaK (PZN02_000236); phosphoenolpyruvate---glycerone phosphotransferase subunit DhaL: dhaL (PZN02_000241); phosphoenolpyruvate---glycerone phosphotransferase subunit DhaM: dhaM (PZN02_000240).
* 4-Aminobutyraldehyde <=> 4-Aminobutanoate. 4-Aminobutyraldehyde + NADP+ + H2O <=> 4-Aminobutanoate + NADPH + H+ (R01986, EC 1.2.1.3). Catalysed by aldehyde dehydrogenase (NAD+): PZN02_002122, PZN02_004647, PZN02_004815, PZN02_004998.
* 4-Aminobutyraldehyde <=> 4-Aminobutanoate. 4-Aminobutyraldehyde + NAD+ + H2O <=> 4-Aminobutanoate + NADH + H+ (R02549, EC 1.2.1.19, 1.2.1.3). Catalysed by aldehyde dehydrogenase (NAD+): PZN02_002122, PZN02_004647, PZN02_004815, PZN02_004998; aminobutyraldehyde dehydrogenase: PZN02_002425.
* 3,4-Dihydroxymandelaldehyde <=> 3,4-Dihydroxyphenylethyleneglycol. 3,4-Dihydroxyphenylethyleneglycol + NAD+ <=> 3,4-Dihydroxymandelaldehyde + NADH + H+ (R04880, EC 1.1.1.1). Catalysed by alcohol dehydrogenase: PZN02_000156, PZN02_003158; S-(hydroxymethyl)glutathione dehydrogenase / alcohol dehydrogenase: PZN02_001151, PZN02_001961, PZN02_003724, PZN02_004162; alcohol dehydrogenase, propanol-preferring: PZN02_000156, PZN02_005175.
* Creatinine <=> Creatine. Creatinine + H2O <=> Creatine (R01884, EC 3.5.2.10). Catalysed by creatinine amidohydrolase: PZN02_001688, PZN02_005399.
* Creatinine <=> N-Methylhydantoin. Creatinine + H2O <=> N-Methylhydantoin + Ammonia (R02922, EC 3.5.4.21). Catalysed by cytosine/creatinine deaminase: PZN02_004145.
* L-Glutamate 5-semialdehyde <=> L-Glutamate. L-Glutamate 5-semialdehyde + NAD+ + H2O <=> L-Glutamate + NADH + H+ (R00245, EC 1.2.1.88). Catalysed by RHH-type transcriptional regulator, proline utilization regulon repressor / proline dehydrogenase / delta 1-pyrroline-5-carboxylate dehydrogenase: putA.
* 3'-Phosphoadenylyl sulfate <=> Adenylyl sulfate. 3'-Phosphoadenylyl sulfate + H2O <=> Adenylyl sulfate + Orthophosphate (R00508, EC 3.1.3.7). Catalysed by 3'(2'), 5'-bisphosphate nucleotidase: cysQ (PZN02_002136), cysQ (PZN02_005122).
* Parapyruvate <=> Pyruvate. Parapyruvate <=> 2 Pyruvate (R00008, EC 4.1.3.17). Catalysed by 4-hydroxy-4-methyl-2-oxoglutarate aldolase: PZN02_004495, PZN02_005383.
* Galactitol <=> D-Tagatose. Galactitol + NAD+ <=> D-Tagatose + NADH + H+ (R02928, EC 1.1.1.16). Catalysed by galactitol 2-dehydrogenase / sorbitol dehydrogenase: PZN02_002185.
* D-Galactose <=> D-Galactono-1,4-lactone. D-Galactose + NAD+ <=> D-Galactono-1,4-lactone + NADH + H+ (R01094, EC 1.1.1.48). Catalysed by D-galactose 1-dehydrogenase: PZN02_003970; galactose dehydrogenase: PZN02_000375.
* D-Galactose <=> D-Galactono-1,4-lactone. D-Galactose + NADP+ <=> D-Galactono-1,4-lactone + NADPH + H+ (R01097, EC 1.1.1.120, 1.1.1.48). Catalysed by D-galactose 1-dehydrogenase: PZN02_003970; galactose dehydrogenase: PZN02_000375.
* Arabinan <=> L-Arabinose. Arabinan + H2O <=> Arabinan + L-Arabinose (R01762, EC 3.2.1.55). Catalysed by alpha-L-arabinofuranosidase: PZN02_005138.
* Lactose <=> alpha-D-Glucose + D-Galactose. Lactose + H2O <=> alpha-D-Glucose + D-Galactose (R01678, EC 3.2.1.23). Catalysed by beta-galactosidase: PZN02_005497.
* Raffinose <=> Sucrose. Raffinose + H2O <=> D-Galactose + Sucrose (R01103, EC 3.2.1.22). Catalysed by alpha-galactosidase: PZN02_005503, PZN02_005508.
* Raffinose <=> Melibiose. Raffinose + H2O <=> Melibiose + D-Fructose (R02410, EC 3.2.1.26). Catalysed by beta-fructofuranosidase: PZN02_005191.
* Melibiose <=> D-Glucose. Melibiose + H2O <=> D-Galactose + D-Glucose (R01101, EC 3.2.1.22). Catalysed by alpha-galactosidase: PZN02_005503, PZN02_005508.
* Stachyose <=> D-Gal alpha 1->6D-Gal alpha 1->6D-Glucose. Stachyose + H2O <=> D-Gal alpha 1->6D-Gal alpha 1->6D-Glucose + D-Fructose (R03635, EC 3.2.1.26). Catalysed by beta-fructofuranosidase: PZN02_005191.
* D-Gal alpha 1->6D-Gal alpha 1->6D-Glucose <=> D-Galactose. D-Gal alpha 1->6D-Gal alpha 1->6D-Glucose + H2O <=> D-Galactose + Melibiose (R05549, EC 3.2.1.22). Catalysed by alpha-galactosidase: PZN02_005503, PZN02_005508.
* Raffinose <=> Stachyose. Stachyose + H2O <=> Raffinose + D-Galactose (R03634, EC 3.2.1.22). Catalysed by alpha-galactosidase: PZN02_005503, PZN02_005508.
* sn-Glycerol 3-phosphate <=> Glycerone phosphate. sn-Glycerol 3-phosphate + NAD+ <=> Glycerone phosphate + NADH + H+ (R00842, EC 1.1.1.94). Catalysed by glycerol-3-phosphate dehydrogenase (NAD(P)+): PZN02_001462.
* sn-Glycerol 3-phosphate <=> Glycerone phosphate. sn-Glycerol 3-phosphate + NADP+ <=> Glycerone phosphate + NADPH + H+ (R00844, EC 1.1.1.94). Catalysed by glycerol-3-phosphate dehydrogenase (NAD(P)+): PZN02_001462.
* sn-Glycerol 3-phosphate <=> Glycerol. ATP + Glycerol <=> ADP + sn-Glycerol 3-phosphate (R00847, EC 2.7.1.30). Catalysed by glycerol kinase: glpK (PZN02_002282).
* sn-Glycerol 3-phosphate <=> Glycerone phosphate. sn-Glycerol 3-phosphate + FAD <=> Glycerone phosphate + FADH2 (R00848, EC 1.1.5.3). Catalysed by glycerol-3-phosphate dehydrogenase: glpD (PZN02_001519), PZN02_004461.
* sn-Glycerol 3-phosphate <=> 1-Acyl-sn-glycerol 3-phosphate. Acyl phosphate + sn-Glycerol 3-phosphate <=> 1-Acyl-sn-glycerol 3-phosphate + Orthophosphate (R12241, EC 2.3.1.275). Catalysed by acyl phosphate:glycerol-3-phosphate acyltransferase: plsY (PZN02_003818).
* 1,2-Diacyl-sn-glycerol <=> Phosphatidate. ATP + 1,2-Diacyl-sn-glycerol <=> ADP + Phosphatidate (R02240, EC 2.7.1.107). Catalysed by diacylglycerol kinase (ATP): PZN02_003223.
* N-Acetyl-D-glucosamine 6-phosphate <=> D-Glucosamine 6-phosphate. N-Acetyl-D-glucosamine 6-phosphate + H2O <=> D-Glucosamine 6-phosphate + Acetate (R02059, EC 3.5.1.25). Catalysed by N-acetylglucosamine-6-phosphate deacetylase: nagA (PZN02_001059).
* N-Acetyl-D-glucosamine 6-phosphate <=> N-Acetyl-D-mannosamine 6-phosphate (R02087, EC 5.1.3.9). Catalysed by N-acetylmannosamine-6-phosphate 2-epimerase / N-acetylmannosamine kinase: PZN02_004389.
* N-Acetyl-D-glucosamine 6-phosphate <=> N-Acetylmuramic acid 6-phosphate. (R)-Lactate + N-Acetyl-D-glucosamine 6-phosphate <=> N-Acetylmuramic acid 6-phosphate + H2O (R08555, EC 4.2.1.126). Catalysed by N-acetylmuramic acid 6-phosphate etherase: PZN02_001063.
* 1-Aminocyclopropane-1-carboxylate <=> 2-Oxobutanoate. 1-Aminocyclopropane-1-carboxylate + H2O <=> 2-Oxobutanoate + Ammonia (R00997, EC 3.5.99.7). Catalysed by 1-aminocyclopropane-1-carboxylate deaminase: PZN02_006256.
* Lactosylceramide <=> Globotriaosylceramide. H2O + Globotriaosylceramide <=> D-Galactose + Lactosylceramide (R05961, EC 3.2.1.22). Catalysed by alpha-galactosidase: PZN02_005503, PZN02_005508.
* Globotriaosylceramide <=> Globoside. H2O + Globoside <=> N-Acetyl-D-galactosamine + Globotriaosylceramide (R05963, EC 3.2.1.52). Catalysed by hexosaminidase: PZN02_005832.
* GM3 <=> GM2. GM2 + H2O <=> GM3 + N-Acetyl-D-galactosamine (R06004, EC 3.2.1.52). Catalysed by hexosaminidase: PZN02_005832.
* 5-Dehydro-4-deoxy-D-glucuronate <=> (4S)-4,6-Dihydroxy-2,5-dioxohexanoate (R04383, EC 5.3.1.17). Catalysed by 4-deoxy-L-threo-5-hexosulose-uronate ketol-isomerase: kduI (PZN02_004931).
* 4-Deoxy-L-threo-hex-4-enopyranuronate <=> 5-Dehydro-4-deoxy-D-glucuronate (R13196, EC 4.2.99.25). Catalysed by unsaturated pyranuronate lyase: PZN02_004933.
* CDP-diacylglycerol <=> Phosphatidylglycerophosphate. CDP-diacylglycerol + sn-Glycerol 3-phosphate <=> CMP + Phosphatidylglycerophosphate (R01801, EC 2.7.8.5). Catalysed by CDP-diacylglycerol---glycerol-3-phosphate 3-phosphatidyltransferase: pgsA (PZN02_003956).
* Cardiolipin <=> Phosphatidylglycerol. 2 Phosphatidylglycerol <=> Cardiolipin + Glycerol (R07390, EC 2.7.8.-). Catalysed by cardiolipin synthase A/B: PZN02_003597.
* Cardiolipin <=> Phosphatidylglycerol. Phosphatidylglycerol + Phosphatidylethanolamine <=> Cardiolipin + Ethanolamine (R11062, EC 2.7.8.-). Catalysed by cardiolipin synthase C: family.
* D-Glucose 6-phosphate <=> D-Glucose. ATP + D-Glucose <=> ADP + D-Glucose 6-phosphate (R00299, EC 2.7.1.2). Catalysed by glucokinase: PZN02_001097.
* D-Glucose 6-phosphate <=> D-Fructose 6-phosphate (R00771, EC 5.3.1.9). Catalysed by glucose-6-phosphate isomerase: pgi.
* D-Ornithine <=> 5-Amino-2-oxopentanoic acid. D-Ornithine + 2-Oxo acid <=> 5-Amino-2-oxopentanoic acid + D-Amino acid (R02459, EC 2.6.1.21). Catalysed by D-alanine transaminase: PZN02_003652.
* Lactosylceramide <=> Glucosylceramide. Lactosylceramide + H2O <=> Glucosylceramide + D-Galactose (R03355, EC 3.2.1.23). Catalysed by beta-galactosidase: PZN02_005497.
* Lactosylceramide sulfate <=> Gangliotriaosylceramide-II3 sulfate. Gangliotriaosylceramide-II3 sulfate + H2O <=> Lactosylceramide sulfate + N-Acetyl-D-galactosamine (R12963, EC 3.2.1.52). Catalysed by hexosaminidase: PZN02_005832.
* Glutathione <=> Cys-Gly. Glutathione + H2O <=> Cys-Gly + L-Glutamate (R00494, EC 3.4.19.13). Catalysed by gamma-glutamyltranspeptidase / glutathione hydrolase: ggt (PZN02_000193), ggt (PZN02_005644).
* Cys-Gly <=> Glycine + L-Cysteine. Cys-Gly + H2O <=> L-Cysteine + Glycine (R00899, EC 3.4.11.1, 3.4.11.2). Catalysed by leucyl aminopeptidase: PZN02_001107, PZN02_003972; aminopeptidase N: pepN (PZN02_000095).
* Glutathione <=> (5-L-Glutamyl)-L-amino acid. Glutathione + L-Amino acid <=> Cys-Gly + (5-L-Glutamyl)-L-amino acid (R01262, EC 2.3.2.2). Catalysed by gamma-glutamyltranspeptidase / glutathione hydrolase: ggt.
* Glutathione <=> R-S-Glutathione. RX + Glutathione <=> Halide + R-S-Glutathione (R03522, EC 2.5.1.18). Catalysed by glutathione S-transferase: PZN02_000168, PZN02_000172, PZN02_000898, PZN02_000922, PZN02_001324, PZN02_002567, PZN02_002583, PZN02_002682, PZN02_002689, PZN02_002705, PZN02_002937, PZN02_002978, PZN02_003952, PZN02_005464, PZN02_005691.
* R-S-Glutathione <=> R-S-Cysteinylglycine. R-S-Glutathione + H2O <=> R-S-Cysteinylglycine + L-Glutamate (R03916, EC 2.3.2.2). Catalysed by gamma-glutamyltranspeptidase / glutathione hydrolase: ggt.
* R-S-Cysteinylglycine <=> S-Substituted L-cysteine. R-S-Cysteinylglycine + H2O <=> S-Substituted L-cysteine + Glycine (R04951, EC 3.4.11.1, 3.4.11.2). Catalysed by leucyl aminopeptidase: PZN02_001107, PZN02_003972; aminopeptidase N: pepN.
* Glutathione disulfide <=> Glutathione. 2 Glutathione + NADP+ <=> Glutathione disulfide + NADPH + H+ (R00115, EC 1.8.1.7). Catalysed by glutathione reductase (NADPH): gor (PZN02_003253).
* Glutathione <=> 5-Oxoproline + Cys-Gly. Glutathione <=> Cys-Gly + 5-Oxoproline (R11861, EC 4.3.2.7). Catalysed by glutathione-specific gamma-glutamylcyclotransferase: PZN02_000876, PZN02_001898.
* Glutathione disulfide <=> Glutathione. 2 Glutathione + ROOH <=> Glutathione disulfide + H2O + ROH (R12578, EC 1.11.1.27). Catalysed by glutaredoxin/glutathione-dependent peroxiredoxin: PZN02_000279.
* L-Fucose <=> L-Fucono-1,5-lactone. L-Fucose + NAD+ <=> L-Fucono-1,5-lactone + NADH + H+ (R08926, EC 1.1.1.122). Catalysed by D-threo-aldose 1-dehydrogenase: PZN02_001231.
* L-Fucono-1,5-lactone <=> L-Fuconate. L-Fucono-1,5-lactone + H2O <=> L-Fuconate (R10689, EC 3.1.1.120). Catalysed by L-fucono-1,5-lactonase: PZN02_001226.
* Nitroalkane <=> Nitrite. Ethylnitronate + Oxygen + Reduced FMN <=> Acetaldehyde + Nitrite + FMN + H2O (R00025, EC 1.13.12.16). Catalysed by nitronate monooxygenase: PZN02_000714.
* Peptide <=> L-Proline. Peptide + H2O <=> L-Proline + Peptide (R00135, EC 3.4.11.5). Catalysed by proline iminopeptidase: pip (PZN02_000014).
* (R)-Malate <=> Pyruvate. (R)-Malate + NAD+ <=> Pyruvate + CO2 + NADH + H+ (R00215, EC 1.1.1.83). Catalysed by tartrate dehydrogenase/decarboxylase / D-malate dehydrogenase: PZN02_004999.
* 4-Carboxy-4-hydroxy-2-oxoadipate <=> Oxaloacetate. 4-Carboxy-4-hydroxy-2-oxoadipate <=> Oxaloacetate + Pyruvate (R00350, EC 4.1.3.17). Catalysed by 4-hydroxy-4-methyl-2-oxoglutarate aldolase: PZN02_004495, PZN02_005383.
* 4-Hydroxy-2-oxoglutarate <=> Glyoxylate. 4-Hydroxy-2-oxoglutarate <=> Pyruvate + Glyoxylate (R00470, EC 4.1.3.42). Catalysed by 2-dehydro-3-deoxyphosphogluconate aldolase / (4S)-4-hydroxy-2-oxoglutarate aldolase: PZN02_001674.
* L-Asparagine <=> L-Aspartate. ATP + L-Aspartate + L-Glutamine + H2O <=> AMP + Diphosphate + L-Asparagine + L-Glutamate (R00578, EC 6.3.5.4). Catalysed by asparagine synthase (glutamine-hydrolysing): asnB (PZN02_001148), asnB (PZN02_005120), asnB (PZN02_005966).
* ITP <=> IMP. ITP + H2O <=> IMP + Diphosphate (R00720, EC 3.6.1.66). Catalysed by XTP/dITP diphosphohydrolase: rdgB; nucleoside triphosphate diphosphatase: mazG.
* ITP <=> IDP. ATP + IDP <=> ADP + ITP (R00722, EC 2.7.4.6). Catalysed by nucleoside-diphosphate kinase: ndk.
* Ethanol <=> Acetaldehyde. Ethanol + NADP+ <=> Acetaldehyde + NADPH + H+ (R00746, EC 1.1.1.2). Catalysed by alcohol dehydrogenase (NADP+): PZN02_001868.
* Ethanol <=> Acetaldehyde. Ethanol + NAD+ <=> Acetaldehyde + NADH + H+ (R00754, EC 1.1.1.1). Catalysed by alcohol dehydrogenase: PZN02_000156, PZN02_003158; S-(hydroxymethyl)glutathione dehydrogenase / alcohol dehydrogenase: PZN02_001151, PZN02_001961, PZN02_003724, PZN02_004162; alcohol dehydrogenase, propanol-preferring: PZN02_000156, PZN02_005175.
* Mannitol <=> D-Fructose. Mannitol + NAD+ <=> D-Fructose + NADH + H+ (R00868, EC 1.1.1.67). Catalysed by mannitol 2-dehydrogenase: PZN02_002186.
* D-Sorbitol <=> D-Fructose. D-Sorbitol + NAD+ <=> D-Fructose + NADH + H+ (R00875, EC 1.1.1.-). Catalysed by galactitol 2-dehydrogenase / sorbitol dehydrogenase: PZN02_002185.
* D-Ribose <=> D-Ribose 5-phosphate. ATP + D-Ribose <=> ADP + D-Ribose 5-phosphate (R01051, EC 2.7.1.15). Catalysed by ribokinase: PZN02_000796.
* O-Acetyl-L-homoserine <=> L-Homocysteine. O-Acetyl-L-homoserine + Hydrogen sulfide <=> L-Homocysteine + Acetate (R01287, EC 2.5.1.49). Catalysed by O-acetylhomoserine (thiol)-lyase: PZN02_003875.
* Acyl-[acyl-carrier protein] <=> trans-2,3-Dehydroacyl-[acyl-carrier protein]. Acyl-[acyl-carrier protein] + NADP+ <=> trans-2,3-Dehydroacyl-[acyl-carrier protein] + NADPH + H+ (R01404, EC 1.3.1.10). Catalysed by enoyl-[acyl-carrier protein] reductase I: fabI.
* 5-Methylcytosine <=> Thymine. 5-Methylcytosine + H2O <=> Thymine + Ammonia (R01411, EC 3.5.4.1). Catalysed by cytosine/creatinine deaminase: PZN02_004145.
* 1,4-beta-D-Xylan <=> D-Xylose. D-Xylose + 1,4-beta-D-Xylan <=> 1,4-beta-D-Xylan + H2O (R01433, EC 3.2.1.37). Catalysed by xylan 1,4-beta-xylosidase: PZN02_003184.
* D-Xylonate <=> 2-Dehydro-3-deoxy-D-xylonate. D-Xylonate <=> 2-Dehydro-3-deoxy-D-xylonate + H2O (R02429, EC 4.2.1.82). Catalysed by xylonate dehydratase: PZN02_004986.
* D-Xylose <=> D-Xylulose (R01432, EC 5.3.1.5). Catalysed by xylose isomerase: xylA.
* Cob(I)alamin <=> Cobamide coenzyme. ATP + Cob(I)alamin <=> Triphosphate + Cobamide coenzyme (R01492, EC 2.5.1.17). Catalysed by cob(I)alamin adenosyltransferase: PZN02_001916; cob(I)alamin adenosyltransferase: cobO.
* Deoxycytidine <=> dCMP. dCMP + H2O <=> Deoxycytidine + Orthophosphate (R01664, EC 3.1.3.5, 3.1.3.89). Catalysed by 5'/3'-nucleotidase: surE; 5'-nucleotidase: PZN02_000026; 5'-nucleotidase / UDP-sugar diphosphatase: PZN02_001755.
* Pyridoxal <=> Pyridoxamine. Pyridoxamine + H2O + Oxygen <=> Pyridoxal + Ammonia + Hydrogen peroxide (R01710, EC 1.4.3.5). Catalysed by pyridoxamine 5'-phosphate oxidase: pdxH.
* Pyridoxal <=> Pyridoxine. Pyridoxine + Oxygen <=> Pyridoxal + Hydrogen peroxide (R01711, EC 1.4.3.5). Catalysed by pyridoxamine 5'-phosphate oxidase: pdxH.
* (R)-S-Lactoylglutathione <=> (R)-Lactate. (R)-S-Lactoylglutathione + H2O <=> Glutathione + (R)-Lactate (R01736, EC 3.1.2.6). Catalysed by hydroxyacylglutathione hydrolase: gloB (PZN02_001892), PZN02_002369.
* O-Acetyl-L-homoserine <=> L-Homoserine. Acetyl-CoA + L-Homoserine <=> CoA + O-Acetyl-L-homoserine (R01776, EC 2.3.1.31). Catalysed by homoserine O-succinyltransferase/O-acetyltransferase: metA.
* Quinate <=> 3-Dehydroquinate. Quinate + NAD+ <=> 3-Dehydroquinate + NADH + H+ (R01872, EC 1.1.1.24). Catalysed by quinate/shikimate dehydrogenase (NAD+): PZN02_005180.
* D-Glucosamine <=> D-Glucosamine 6-phosphate. ATP + D-Glucosamine <=> ADP + D-Glucosamine 6-phosphate (R01961, EC 2.7.1.8). Catalysed by glucosamine kinase: PZN02_001062.
* O-Acetyl-L-homoserine <=> L-Homocysteine. O-Acetyl-L-homoserine + Thiosulfate + Thioredoxin + H+ <=> L-Homocysteine + Sulfite + Thioredoxin disulfide + Acetate (R02026). Catalysed by O-acetylhomoserine (thiol)-lyase: PZN02_003875.
